Vitamin B6 metabolism - Amycolatopsis sp. EV170708-02-1
KEGG pathway amye00750
Organism: Amycolatopsis sp. EV170708-02-1 (Prokaryotes > Bacteria > Actinomycetota > Amycolatopsis)
Derived from the reference map by orthology, which does not show that the pathway is active here.
Class: Metabolism > Metabolism of cofactors and vitamins

## Reactions
* 2-Oxo-3-hydroxy-4-phosphobutanoate <=> O-Phospho-4-hydroxy-L-threonine. O-Phospho-4-hydroxy-L-threonine + 2-Oxoglutarate <=> 2-Oxo-3-hydroxy-4-phosphobutanoate + L-Glutamate (R05085, EC 2.6.1.52). Catalysed by phosphoserine aminotransferase: serC (MJQ72_13420).
* Pyridoxine phosphate => Pyridoxal phosphate. Pyridoxine phosphate + Oxygen <=> Hydrogen peroxide + Pyridoxal phosphate (R00278, EC 1.4.3.5). Catalysed by pyridoxamine 5'-phosphate oxidase: pdxH (MJQ72_13575), MJQ72_41745.
* D-Ribose 5-phosphate + D-Glyceraldehyde 3-phosphate + L-Glutamine => Pyridoxal phosphate. D-Ribose 5-phosphate + D-Glyceraldehyde 3-phosphate + L-Glutamine <=> Pyridoxal phosphate + L-Glutamate + 3 H2O + Orthophosphate (R10089, EC 4.3.3.6). Catalysed by pyridoxal 5'-phosphate synthase pdxS subunit: pdxS (MJQ72_21365); pyridoxal 5'-phosphate synthase pdxT subunit: pdxT (MJQ72_21310).
* O-Phospho-4-hydroxy-L-threonine => 4-Hydroxy-L-threonine. O-Phospho-4-hydroxy-L-threonine + H2O <=> 4-Hydroxy-L-threonine + Orthophosphate (R05086, EC 4.2.3.1). Catalysed by threonine synthase: thrC (MJQ72_16735), thrC (MJQ72_30970).
* Pyridoxine <=> Pyridoxal. Pyridoxine + NADP+ <=> Pyridoxal + NADPH + H+ (R01708, EC 1.1.1.65). Catalysed by pyridoxine 4-dehydrogenase: MJQ72_19150, MJQ72_33835, MJQ72_34890.
* Pyridoxine <=> Pyridoxal. Pyridoxine + Oxygen <=> Pyridoxal + Hydrogen peroxide (R01711, EC 1.4.3.5). Catalysed by pyridoxamine 5'-phosphate oxidase: pdxH, MJQ72_41745.
* Pyridoxamine phosphate => Pyridoxal phosphate. Pyridoxamine phosphate + H2O + Oxygen <=> Pyridoxal phosphate + Ammonia + Hydrogen peroxide (R00277, EC 1.4.3.5). Catalysed by pyridoxamine 5'-phosphate oxidase: pdxH, MJQ72_41745.
* Pyridoxamine <=> Pyridoxal. Pyridoxamine + H2O + Oxygen <=> Pyridoxal + Ammonia + Hydrogen peroxide (R01710, EC 1.4.3.5). Catalysed by pyridoxamine 5'-phosphate oxidase: pdxH, MJQ72_41745.

## Modules complete in this genome
* Pyridoxal phosphate biosynthesis, R5P + glyceraldehyde-3P + glutamine => pyridoxal-P (M00916)
